L-proline biosynthesis I in an organism or community that the file does not name
Subsystem of Andres (Talon-Jost/SynCom), a genome-scale metabolic model of an organism or community that the file does not name. It holds 9 reactions and 4 genes.

1. ATP:L-glutamate 5-phosphotransferase, EC 2.7.2.11
   ATP + L-Glutamate <-> ADP + L-Glutamyl 5-phosphate  (cytosol)
   Genes: gnl_DSMZ_unitig_0_quiver_consensus_6078762_6077647

2. L-glutamate-5-semialdehyde:NADP+ 5-oxidoreductase (phosphorylating), EC 1.2.1.41
   H+ + NADPH + L-Glutamyl 5-phosphate -> Phosphate + NADP + L-Glutamate5-semialdehyde  (cytosol)
   Genes: gnl_DSMZ_unitig_0_quiver_consensus_6220173_6218920

3. L-glutamate 5-semialdehyde dehydratase (spontaneous)
   L-Glutamate5-semialdehyde -> H2O + H+ + 1-Pyrroline-5-carboxylate  (cytosol)

4. L-Proline:NAD+ 5-oxidoreductase, EC 1.5.1.2
   2 H+ + NADH + 1-Pyrroline-5-carboxylate -> NAD + L-Proline  (cytosol)
   Genes: gnl_DSMZ_unitig_0_quiver_consensus_6607469_6608284

5. proline oxidase, EC 1.5.5.2
   L-Proline + Ubiquinone-8 -> H+ + 1-Pyrroline-5-carboxylate + Ubiquinol-8  (cytosol)
   Genes: gnl_DSMZ_unitig_0_quiver_consensus_582488_578565 or gnl_DSMZ_unitig_0_quiver_consensus_6607469_6608284

6. L-Proline:NADP+ 5-oxidoreductase, EC 1.5.1.2
   2 H+ + NADPH + 1-Pyrroline-5-carboxylate -> NADP + L-Proline  (cytosol)
   Genes: gnl_DSMZ_unitig_0_quiver_consensus_6607469_6608284

7. trans-4-Hydroxy-L-proline:NAD+ 5-oxidoreductase, EC 1.5.1.2
   NAD + trans-4-Hydroxy-L-proline -> 2 H+ + NADH + 3-Hydroxy-L-1-pyrroline-5-carboxylate  (cytosol)
   Genes: gnl_DSMZ_unitig_0_quiver_consensus_6607469_6608284

8. trans-4-Hydroxy-L-proline:NADP+ 5-oxidoreductase, EC 1.5.1.2
   NADP + trans-4-Hydroxy-L-proline -> 2 H+ + NADPH + 3-Hydroxy-L-1-pyrroline-5-carboxylate  (cytosol)
   Genes: gnl_DSMZ_unitig_0_quiver_consensus_6607469_6608284

9. (S)-4-Amino-5-oxopentanoate:NADP+ 5-oxidoreductase, EC 1.2.1.41
   NADPH + L-Glutamyl 1-phosphate -> Phosphate + NADP + L-Glutamate1-semialdehyde  (cytosol)
   Genes: gnl_DSMZ_unitig_0_quiver_consensus_6220173_6218920

Genes: gnl_DSMZ_unitig_0_quiver_consensus_6078762_6077647, gnl_DSMZ_unitig_0_quiver_consensus_6607469_6608284, gnl_DSMZ_unitig_0_quiver_consensus_6220173_6218920, gnl_DSMZ_unitig_0_quiver_consensus_582488_578565